Oxidative Phosphorylation in Deferribacter desulfuricans SSM1
Subsystem of KBase model GCF_000010985.1, a genome-scale metabolic model of Deferribacter desulfuricans SSM1. It holds 10 reactions and 17 genes.
The model file names no subsystems; reactions are grouped by the subsystem or pathway that their identifiers have in BiGG, VMH, KEGG or MetaCyc, so a group may be only a fragment of its pathway.

1. hydrogenase (ubiquinone-8: 2 protons), EC 1.18.99.1
   2 H+ [cytosol] + H2 [cytosol] + Ubiquinone-8 [cytosol] => 2 H+ [extracellular space] + Ubiquinol-8 [cytosol]
   Genes: DEFDS_RS08135

2. succinate dehyrdogenase
   FADH2 + Ubiquinone-8 => FAD + H+ + Ubiquinol-8  (cytosol)
   Genes: (DEFDS_RS03440 and DEFDS_RS03435) or DEFDS_RS03450

3. quinone reductase, EC 1.6.5.2, 1.6.5.3
   NADH + H+ + 2-Demethylmenaquinone 8 => NAD + 2-Demethylmenaquinol 8  (cytosol)
   Genes: DEFDS_RS02595 and DEFDS_RS05390

4. NADH dehydrogenase (demethylmenaquinone-8 & 2.8 protons), EC 1.6.5.3
   NADH [cytosol] + 3.8 H+ [cytosol] + 2-Demethylmenaquinone 8 [cytosol] <=> NAD [cytosol] + 2.8 H+ [extracellular space] + 2-Demethylmenaquinol 8 [cytosol]
   Genes: DEFDS_RS03535

5. Nitrate reductase (Ubiquinol-8), EC 1.7.99.4
   2 H+ [cytosol] + Nitrate [cytosol] + Ubiquinol-8 [cytosol] => H2O [cytosol] + 2 H+ [extracellular space] + Nitrite [cytosol] + Ubiquinone-8 [cytosol]
   Genes: DEFDS_RS06335 or (DEFDS_RS10520 and DEFDS_RS10530 and DEFDS_RS10535) or DEFDS_RS09175 or (DEFDS_RS09185 and DEFDS_RS09190)

6. Nitrate reductase (Menaquinol-8)
   2 H+ [cytosol] + Nitrate [cytosol] + Menaquinol 8 [cytosol] <=> H2O [cytosol] + 2 H+ [extracellular space] + Nitrite [cytosol] + Menaquinone 8 [cytosol]
   Genes: DEFDS_RS06335 or (DEFDS_RS10520 and DEFDS_RS10530 and DEFDS_RS10535) or DEFDS_RS09175

7. NADH dehydrogenase (menaquinone-8 & 0 protons), EC 1.6.5.3
   NADH + H+ + Menaquinone 8 => NAD + Menaquinol 8  (cytosol)
   Genes: DEFDS_RS02595 and DEFDS_RS05390

8. cytochrome oxidase bd (menaquinol-8: 2 protons)
   0.5 O2 [cytosol] + 2 H+ [cytosol] + Menaquinol 8 [cytosol] => H2O [cytosol] + 2 H+ [extracellular space] + Menaquinone 8 [cytosol]
   Genes: DEFDS_RS08135 or DEFDS_RS12540 or DEFDS_RS08140 or DEFDS_RS03450

9. NADH dehydrogenase (menaquinone-8 & 2 protons), EC 1.6.5.3
   NADH [cytosol] + 3 H+ [cytosol] + Menaquinone 8 [cytosol] => NAD [cytosol] + 2 H+ [extracellular space] + Menaquinol 8 [cytosol]
   Genes: DEFDS_RS03535

10. glycerol-3-phosphate dehydrogenase (menaquinone-8), EC 1.1.99.5
   Glycerol-3-phosphate + Menaquinone 8 => Glycerone-phosphate + Menaquinol 8  (cytosol)
   Genes: DEFDS_RS07925